SRR9275227.asm1 (Gibbons-Lab/2021_microbiome_course_data): Transport, ABC system
Organism: an organism or community that the file does not name
5 reactions and 9 genes.
The model file names no subsystems; reactions are grouped by the subsystem or pathway that their identifiers have in BiGG, VMH, KEGG or MetaCyc, so a group may be only a fragment of its pathway.

reaction | equation | compartment | EC | gene rule | PMID
4ABUTabcpp: GABA transport via ABC system  periplasm | 4-Aminobutanoate [periplasm] + ATP [cytosol] + H2O [cytosol] -> 4-Aminobutanoate [cytosol] + ADP [cytosol] + H+ [cytosol] + Phosphate [cytosol] | several | - | k141_65_9 | -
ALAGLUabcpp: L Alaninylglutamate  LalaLglu  transport via ABC system  periplasm | L-alanine-L-glutamate [periplasm] + ATP [cytosol] + H2O [cytosol] -> L-alanine-L-glutamate [cytosol] + ADP [cytosol] + H+ [cytosol] + Phosphate [cytosol] | several | - | (k141_25_53 and k141_48_114 and k141_48_155) or (k141_25_49 and k141_25_53 and k141_48_114 and k141_48_155) | -
PACALtabcpp: Phenylacetaldehyde transport via ABC system  periplasm | ATP [cytosol] + H2O [cytosol] + Phenylacetaldehyde [periplasm] -> ADP [cytosol] + H+ [cytosol] + Phenylacetaldehyde [cytosol] + Phosphate [cytosol] | several | - | k141_64_42 | -
PEAtabcpp: Phenyl ethylamine transport via ABC system  periplasm | ATP [cytosol] + H2O [cytosol] + Phenethylamine [periplasm] -> ADP [cytosol] + H+ [cytosol] + Phenethylamine [cytosol] + Phosphate [cytosol] | several | - | k141_64_42 | -
UREAabcpp: Urea transport via ABC system (periplasm) | ATP [cytosol] + H2O [cytosol] + Urea [periplasm] -> ADP [cytosol] + H+ [cytosol] + Phosphate [cytosol] + Urea [cytosol] | several | - | k141_72_199 and k141_72_201 and k141_72_202 | -